# Cardiolipin Biosynthesis CL(i-15:0/17:0/i-18:0/a-25:0) (SMP0317815, PW323482)

Organism: Mus musculus
Category: Metabolite Pathway / Metabolic
Propagated by homology from PW239499

## Summary
Cardiolipin (CL) is an important component of the inner mitochondrial membrane where it constitutes about 20% of the total lipid composition. It is essential for the optimal function of numerous enzymes that are involved in mitochondrial energy metabolism (Wikipedia). Cardiolipin biosynthesis occurs mainly in the mitochondria, but there also exists an alternative synthesis route for CDP-diacylglycerol that takes place in the endoplasmic reticulum. This second route may supplement this pathway. All membrane-localized enzymes are coloured dark green in the image. First, dihydroxyacetone phosphate (or glycerone phosphate) from glycolysis is used by the cytosolic enzyme glycerol-3-phosphate dehydrogenase [NAD(+)] to synthesize sn-glycerol 3-phosphate. Second, the mitochondrial outer membrane enzyme glycerol-3-phosphate acyltransferase esterifies an acyl-group to the sn-1 position of sn-glycerol 3-phosphate to form 1-acyl-sn-glycerol 3-phosphate (lysophosphatidic acid or LPA). Third, the enzyme 1-acyl-sn-glycerol-3-phosphate acyltransferase converts LPA into phosphatidic acid (PA or 1,2-diacyl-sn-glycerol 3-phosphate) by esterifying an acyl-group to the sn-2 position of the glycerol backbone. PA is then transferred to the inner mitochondrial membrane to continue cardiolipin synthesis. Fourth, magnesium-dependent phosphatidate cytidylyltransferase catalyzes the conversion of PA into CDP-diacylglycerol. Fifth, CDP-diacylglycerol--glycerol-3-phosphate 3-phosphatidyltransferase synthesizes phosphatidylglycerophosphate (PGP). Sixth, phosphatidylglycerophosphatase and protein-tyrosine phosphatase dephosphorylates PGP to form phosphatidylglycerol (PG). Last, cardiolipin synthase catalyzes the synthesis of cardiolipin by transferring a phosphatidyl group from a second CDP-diacylglycerol to PG. It requires a divalent metal cation cofactor.

## Reactions among these elements
1. Dihydroxyacetone phosphate + NADH => Glycerol 3-phosphate + NAD; catalyst: Glycerol-3-phosphate dehydrogenase [NAD(+)], cytoplasmic (Gpd1)
2. Isopentadecanoyl-CoA + Glycerol 3-phosphate => Coenzyme A + LysoPA(i-15:0/0:0); catalyst: Glycerol-3-phosphate acyltransferase

## Proteins
Glycerol-3-phosphate dehydrogenase [NAD(+)], cytoplasmic (Gpd1, P13707); Glycerol-3-phosphate dehydrogenase [NAD(+)], cytoplasmic (Gpd1, Q5DTS5); 1-Acyl-sn-glycerol-3-phosphate acyltransferase epsilon (Agpat5, Q9D1E8); 1-acyl-sn-glycerol-3-phosphate acyltransferase epsilon (Agpat5, Q8CGN6); Phosphatidate cytidylyltransferase 2 (Cds2, Q99L43); Phosphatidate cytidylyltransferase 2 (Cds2, Q6NSU1); CDP-diacylglycerol--glycerol-3-phosphate 3-phosphatidyltransferase, mitochondrial (Pgs1, Q8BHF7); CDP-diacylglycerol--glycerol-3-phosphate 3-phosphatidyltransferase, mitochondrial (Pgs1, Q8R4R7); Phosphatidylglycerophosphatase and protein-tyrosine phosphatase 1 (Ptpmt1, Q66GT5); Phosphatidylglycerophosphatase and protein-tyrosine phosphatase 1 (Ptpmt1, Q9D622); Glycerol-3-phosphate acyltransferase; Cardiolipin synthase

## Genes in the diagram
Gpam, Crls1

## Metabolites
CDP-DG(i-18:0/a-25:0); Coenzyme A; Cytidine monophosphate; Cytidine triphosphate; Dihydroxyacetone phosphate; Glycerol 3-phosphate; Heptadecanoyl-CoA; Hydrogen Ion; Isopentadecanoyl-CoA; LysoPA(i-15:0/0:0); NAD; NADH; PG(16:0/16:0); Phosphate; Pyrophosphate; Water

## References
PMID 3027100, PMID 3755721, PMID 3015943, PMID 1721057, PMID 16682971, PMID 16141072